MetaCyc:glycolysis II (from fructose 6-phosphate) in an organism or community that the file does not name
Subsystem of Model Exported from COBRA Toolbox (emilpaulitz/PCM), a genome-scale metabolic model of an organism or community that the file does not name. It holds 10 reactions and 17 genes.

1. 2-phospho-D-glycerate hydro-lyase (phosphoenolpyruvate-forming) (R00658), EC 4.2.1.11
   2-Phosphoglycerate <=> H2O, water + Phosphoenolpyruvate  (chloroplast)
   Genes: ATZin9_1G65890

2. D-Fructose-1,6-bisphosphate 1-phosphohydrolase (R00762), EC 3.1.3.11
   H2O, water + Fructose 1,6-bisphosphate => Orthophosphate + 2 H+, proton + D-Fructose 6-phosphate  (chloroplast)
   Genes: ATZin9_3G49350

3. ATP:D-fructose-6-phosphate 1-phosphotransferase (R00756), EC 2.7.1.11
   Adenosine 5-triphosphate + H+, proton + D-Fructose 6-phosphate => Adenosine 5-diphosphate + Fructose 1,6-bisphosphate  (chloroplast)
   Genes: ATZin9_2G23370 or ATZin9_5G59760

4. ATP:3-phospho-D-glycerate 1-phosphotransferase (R01512), EC 2.7.2.3
   Adenosine 5-triphosphate + 3-Phosphoglycerate <=> Adenosine 5-diphosphate + 3-Phospho-D-glyceroyl phosphate  (chloroplast)
   Genes: ATZin9_1G50370 or ATZin9_3G21600

5. Pyr kinase (PyrK_h), EC 2.7.1.40
   Adenosine 5-diphosphate + Phosphoenolpyruvate + H+, proton => Adenosine 5-triphosphate + Pyruvate  (chloroplast)
   Genes: (ATZin9_1G38770 and ATZin9_3G32120) or (ATZin9_3G32120 and ATZin9_5G51410)

6. ATP:pyruvate,water phosphotransferase (R00199), EC 2.7.9.2
   H2O, water + Adenosine 5-triphosphate + Pyruvate => Orthophosphate + Adenosine 5-monophosphate + Phosphoenolpyruvate + 2 H+, proton  (chloroplast)
   Note: Evidence and GPR from Uniprot or BRENDA

7. D-glyceraldehyde-3-phosphate:NAD+ oxidoreductase (phosphorylating) (R01061), EC 1.2.1.12, 1.2.1.59
   NAD+ + Orthophosphate + Glyceraldehyde 3-phosphate <=> NADH + H+, proton + 3-Phospho-D-glyceroyl phosphate  (chloroplast)
   Genes: ATZin9_1G25000 or ATZin9_1G71100

8. D-fructose-1,6-bisphosphate D-glyceraldehyde-3-phosphate-lyase (glycerone-phosphate-forming) (R01068), EC 4.1.2.13
   Fructose 1,6-bisphosphate <=> 4 H+, proton + glycerone phosphate + Glyceraldehyde 3-phosphate  (chloroplast)
   Genes: ATZin9_2G11410 or ATZin9_2G22430 or ATZin9_4G46240

9. D-glyceraldehyde-3-phosphate aldose-ketose-isomerase (R01015), EC 5.3.1.1
   Glyceraldehyde 3-phosphate <=> glycerone phosphate  (chloroplast)
   Genes: ATZin9_2G22250

10. D-phosphoglycerate 2,3-phosphomutase (R01518), EC 5.4.2.11, 5.4.2.12
   2-Phosphoglycerate <=> 3-Phosphoglycerate  (chloroplast)
   Genes: ATZin9_1G30470 or ATZin9_1G69670